Amino sugar and nucleotide sugar metabolism in Agrobacterium tumefaciens (strain C58 / ATCC 33970)
Subsystem of Path2Models BMID000000140765, a genome-scale metabolic model of Agrobacterium tumefaciens (strain C58 / ATCC 33970). It holds 32 reactions and 30 genes.
The model assigns no subsystems; reactions are grouped by the KEGG pathway of their KEGG reaction, so a group may be only a fragment of its pathway. Arrows are two-way because the pipeline did not curate directions.

- H(+) + GDP-4-dehydro-6-deoxy-alpha-D-mannose(2-) + NADPH <-> GDP-beta-L-fucose(2-) + NADP(+) in the intracellular. GDP-L-fucose:NADP+ 4-oxidoreductase (3,5-epimerizing) (EC 1.1.1.271), encoded by ATU_RS22485.
- H(+) + UDP-N-acetyl-3-O-(1-carboxylatovinyl)-alpha-D-glucosamine + NADPH <-> NADP(+) + UDP-N-acetyl-alpha-D-muramate in the intracellular. UDP-N-acetylmuramate:NADP+ oxidoreductase (EC 1.1.1.158), encoded by murB.
- H(+) + NADH(2-) + UDP-N-acetyl-3-O-(1-carboxylatovinyl)-alpha-D-glucosamine <-> UDP-N-acetyl-alpha-D-muramate + NAD(+) in the intracellular. UDP-N-acetylmuramate:NADP+ oxidoreductase (EC 1.1.1.158), encoded by murB.
- H2O + UDP-D-glucose(2-) + 2 NAD(+) <-> 3 H(+) + 2 NADH(2-) + UDP-alpha-D-glucuronate(3-) in the intracellular. UDP-glucose:NAD+ 6-oxidoreductase (EC 1.1.1.22), encoded by ATU_RS19395.
- H2O + UDP-N-acetyl-alpha-D-glucosamine(2-) + 2 NAD(+) <-> 3 H(+) + 2 NADH(2-) + UDP-N-2-acetamido-2-deoxy-alpha-D-glucuronate in the intracellular. UDP-N-acetyl-D-glucosamine:NAD+ 6-oxidoreductase (EC 1.1.1.136), encoded by ATU_RS12570.
- UDP-alpha-D-galacturonate <-> UDP-alpha-D-glucuronate(3-) in the intracellular. UDP-glucuronate 4-epimerase (EC 5.1.3.6), encoded by ATU_RS19390.
- H2O + GDP-4-dehydro-6-deoxy-alpha-D-mannose(2-) <-> GDP-alpha-D-mannose in the intracellular. GDP-mannose 4,6-hydro-lyase (GDP-4-dehydro-6-deoxy-D-mannose-forming) (EC 4.2.1.47), encoded by gmd.
- H(+) + GTP + alpha-D-mannose 1-phosphate(2-) <-> diphosphate(3-) + GDP-alpha-D-mannose in the intracellular. GTP:alpha-D-mannose-1-phosphate guanylyltransferase (EC 2.7.7.13), encoded by ATU_RS15505.
- H(+) + GDP-alpha-D-mannose + phosphate <-> H(+) + GDP(2-) + alpha-D-mannose 1-phosphate(2-) in the intracellular. GDP:D-mannose-1-phosphate guanylyltransferase (EC 2.7.7.22), encoded by ATU_RS15505.
- alpha-D-mannose 1-phosphate(2-) <-> D-mannopyranose 6-phosphate(2-) in the intracellular. D-mannose 6-phosphate 1,6-phosphomutase (EC 5.4.2.8), encoded by uppO.
- 2 H(+) + D-mannopyranose 6-phosphate(2-) + Protein histidine <-> D-mannopyranose + Protein N(pi)-phospho-L-histidine in the intracellular. Protein-N(pai)-phosphohistidine:sugar N(pai)-phosphotransferase (EC 2.7.1.69), encoded by ATU_RS00150.
- H(+) + D-mannopyranose 6-phosphate(2-) + ADP <-> D-mannopyranose + ATP in the intracellular. ATP:D-mannose 6-phosphotransferase (EC 2.7.1.1, 2.7.1.7), encoded by ATU_RS00150.
- beta-D-fructofuranose 6-phosphate(2-) <-> D-mannopyranose 6-phosphate(2-) in the intracellular. D-mannose-6-phosphate aldose-ketose-isomerase (EC 5.3.1.8), encoded by ATU_RS15295.
- H(+) + diphosphate(3-) + UDP-D-glucose(2-) <-> H(+) + UTP (3-) + alpha-D-glucose 1-phosphate(2-) in the intracellular. UTP:alpha-D-glucose-1-phosphate uridylyltransferase (EC 2.7.7.9), encoded by galU or ATU_RS18920.
- alpha-D-glucose 6-phosphate(2-) <-> alpha-D-glucose 1-phosphate(2-) in the intracellular. alpha-D-Glucose 1-phosphate 1,6-phosphomutase (EC 5.4.2.10, 5.4.2.2, 5.4.2.5, 5.4.2.6, 5.4.2.8), encoded by ATU_RS19035.
- H(+) + diphosphate(3-) + CDP-D-glucose(2-) <-> H(+) + CTP(3-) + alpha-D-glucose 1-phosphate(2-) in the intracellular. CTP:alpha-D-glucose-1-phosphate cytidylyltransferase (EC 2.7.7.33), encoded by ATU_RS22520.
- H(+) + ATP + alpha-D-glucose 1-phosphate(2-) <-> diphosphate(3-) + ADP-D-glucose in the intracellular. ATP:alpha-D-glucose-1-phosphate adenylyltransferase (EC 2.7.7.27), encoded by glgC.
- H(+) + diphosphate(3-) + UDP-N-acetyl-alpha-D-glucosamine(2-) <-> H(+) + UTP (3-) + N-acetyl-alpha-D-glucosamine 1-phosphate(2-) in the intracellular. UTP:N-acetyl-alpha-D-glucosamine-1-phosphate uridylyltransferase (EC 2.7.7.23), encoded by glmU.
- H(+) + CoA + N-acetyl-alpha-D-glucosamine 1-phosphate(2-) <-> acetyl-CoA(4-) + alpha-D-glucosamine 1-phosphate(1-) in the intracellular. Acetyl-CoA:D-glucosamine-1-phosphate N-acetyltransferase (EC 2.3.1.157), encoded by glmU.
- H(+) + CoA + N-acetyl-D-glucosamine 6-phosphate <-> acetyl-CoA(4-) + 2-ammonio-2-deoxy-D-glucopyranose 6-phosphate(1-) in the intracellular. acetyl-CoA:D-glucosamine-6-phosphate N-acetyltransferase (EC 2.3.1.4), encoded by nagA.
- L-glutamine zwitterion + beta-D-fructofuranose 6-phosphate(2-) <-> 2-ammonio-2-deoxy-D-glucopyranose 6-phosphate(1-) + L-glutamate in the intracellular. L-glutamine:D-fructose-6-phosphate isomerase (deaminating) (EC 2.6.1.16), encoded by glmS or ATU_RS12690.
- H2O + N-acetyl-D-glucosamine 6-phosphate <-> acetate + 2-ammonio-2-deoxy-D-glucopyranose 6-phosphate(1-) in the intracellular. N-Acetyl-D-glucosamine-6-phosphate amidohydrolase (EC 3.5.1.25), encoded by nagA.
- alpha-D-glucosamine 1-phosphate(1-) <-> 2-ammonio-2-deoxy-D-glucopyranose 6-phosphate(1-) in the intracellular. D-Glucosamine 1-phosphate 1,6-phosphomutase (EC 5.4.2.10, 5.4.2.2), encoded by glmM.
- H2O + 2-ammonio-2-deoxy-D-glucopyranose 6-phosphate(1-) <-> NH4(+) + beta-D-fructofuranose 6-phosphate(2-) in the intracellular. D-glucosamine-6-phosphate aminohydrolase (ketol isomerizing) (EC 3.5.99.6), encoded by glmS or ATU_RS12690.
- beta-D-fructofuranose 6-phosphate(2-) <-> alpha-D-glucose 6-phosphate(2-) in the intracellular. alpha-D-Glucose 6-phosphate ketol-isomerase (EC 5.3.1.9), encoded by pgi.
- H(+) + alpha-D-glucose 6-phosphate(2-) + ADP <-> ATP + alpha-D-glucose in the intracellular. ATP:alpha-D-glucose 6-phosphotransferase (EC 2.7.1.1, 2.7.1.2), encoded by ATU_RS00880 or ATU_RS22715.
- an oligophosphate + alpha-D-glucose <-> an oligophosphate + alpha-D-glucose 6-phosphate(2-) in the intracellular. Polyphosphate:D-glucose 6-phosphotransferase (EC 2.7.1.63), encoded by ATU_RS22715 or ATU_RS00880.
- H(+) + ADP + beta-D-fructofuranose 6-phosphate(2-) <-> beta-D-fructofuranose + ATP in the intracellular. ATP:D-fructose 6-phosphotransferase (EC 2.7.1.1, 2.7.1.4), encoded by ATU_RS01930.
- UDP-D-glucose(2-) <-> UDP-alpha-D-galactose in the intracellular. UDP-glucose 4-epimerase (EC 5.1.3.2), encoded by galE or galE or galE or ATU_RS26095.
- UDP-N-acetyl-alpha-D-glucosamine(2-) + phosphoenolpyruvate <-> UDP-N-acetyl-3-O-(1-carboxylatovinyl)-alpha-D-glucosamine + phosphate in the intracellular. Phosphoenolpyruvate:UDP-N-acetyl-D-glucosamine 1-carboxyvinyl-transferase (EC 2.5.1.7), encoded by murA.
- N,N'-diacetylchitobiose + H2O <-> 2 N-acetyl-D-glucosamine in the intracellular. chitobiose N-acetylglucosaminohydrolase (EC 3.2.1.52), encoded by nagZ or ATU_RS12640.
- H2O + Arabinan <-> L-arabinopyranose + Arabinan in the intracellular. alpha-L-arabinan arabinofuranohydrolase (EC 3.2.1.55), encoded by arfA.